Purine catabolism in Mobiluncus mulieris FB024 16
Subsystem of AGORA2 Mobiluncus mulieris FB024 16, a genome-scale metabolic model of Mobiluncus mulieris FB024 16, version 2.01. It holds 8 reactions and 7 genes.
Reactions are grouped by the subsystem they have in other AGORA2 strains.

1. 5aizc decarboxylase, EC 4.1.1.21
   5-amino-1-(5-phospho-D-ribosyl)imidazole-4-carboxylate + proton -> 5-amino-1-(5-phospho-D-ribosyl)imidazole + Carbon dioxide  (cytoplasm)
   Genes: (HMPREF9278_RS07710 and HMPREF9278_RS07715) or HMPREF9278_RS07715 or HMPREF9278_RS07710

2. Adenosine Deaminase, EC 3.5.4.4
   Adenosine + Water + proton -> Inosine + Ammonium  (cytoplasm)
   Genes: HMPREF9278_RS07855

3. Purine-Nucleoside Phosphorylase (Inosine), EC 2.4.2.1, 2.4.2.15
   Inosine + hydrogenphosphate <-> Hypoxanthine + alpha-D-Ribose 1-phosphate  (cytoplasm)
   Genes: HMPREF9278_RS05525 or HMPREF9278_RS02025

4. Purine-Nucleoside Phosphorylase (Deoxyinosine), EC 2.4.2.1, 2.4.2.4
   Deoxyinosine + hydrogenphosphate <-> 2-Deoxy-D-ribose 1-phosphate + Hypoxanthine  (cytoplasm)
   Genes: HMPREF9278_RS05525 or HMPREF9278_RS02025

5. Purine-Nucleoside Phosphorylase (Deoxyadenosine), EC 2.4.2.1
   2-deoxyadenosine + hydrogenphosphate <-> 2-Deoxy-D-ribose 1-phosphate + Adenine  (cytoplasm)
   Genes: HMPREF9278_RS02025 or HMPREF9278_RS05525

6. Purine-Nucleoside Phosphorylase (Deoxyguanosine), EC 2.4.2.1, 2.4.2.4
   Deoxyguanosine + hydrogenphosphate <-> 2-Deoxy-D-ribose 1-phosphate + Guanine  (cytoplasm)
   Genes: HMPREF9278_RS02025 or HMPREF9278_RS05525

7. Purine-Nucleoside Phosphorylase (Guanosine), EC 2.4.2.1, 2.4.2.15
   Guanosine + hydrogenphosphate <-> Guanine + alpha-D-Ribose 1-phosphate  (cytoplasm)
   Genes: HMPREF9278_RS02025 or HMPREF9278_RS05525

8. Xanthine phosphoribosyltransferase, reversible, EC 2.4.2.22, 2.4.2.8
   Diphosphate + Xanthosine 5-phosphate <-> 5-Phospho-alpha-D-ribose 1-diphosphate + Xanthine  (cytoplasm)
   Genes: HMPREF9278_RS07265 or HMPREF9278_RS02530